Path2Models BMID000000140407: Naphthalene degradation
Organism: Streptococcus pyogenes serotype M12 (strain MGAS9429)
2 reactions and 3 genes.
The model assigns no subsystems; reactions are grouped by the KEGG pathway of their KEGG reaction, so a group may be only a fragment of its pathway. Arrows are two-way because the pipeline did not curate directions.

reaction | equation | compartment | EC | gene rule | PMID
MNXR16994_i: 1-hydroxymethylnaphthalene:NAD+ oxidoreductase | H(+) + NADH(2-) + 1-naphthaldehyde <-> (1-naphthyl)methanol + NAD(+) | intracellular | 1.1.1.1 | MGAS9429_Spy0040 or MGAS9429_Spy0041 or MGAS9429_Spy0953 | -
MNXR12173_i: (2-naphthyl)methanol:NAD+ oxidoreductase | H(+) + NADH(2-) + 2-naphthaldehyde <-> (2-naphthyl)methanol + NAD(+) | intracellular | 1.1.1.1, 1.1.1.90 | MGAS9429_Spy0040 or MGAS9429_Spy0041 or MGAS9429_Spy0953 | -